Fatty acid elongation in Mycobacterium vanbaalenii (strain DSM 7251 / PYR-1)
Subsystem of Path2Models BMID000000141442, a genome-scale metabolic model of Mycobacterium vanbaalenii (strain DSM 7251 / PYR-1). It holds 25 reactions and 74 genes.
The model assigns no subsystems; reactions are grouped by the KEGG pathway of their KEGG reaction, so a group may be only a fragment of its pathway. Arrows are two-way because the pipeline did not curate directions.

1. butanoyl-CoA:acetyl-CoA C-butanoyltransferase (MNXR343_i), EC 2.3.1.155, 2.3.1.16, 2.3.1.9
   CoA + 3-oxohexanoyl-CoA <=> acetyl-CoA(4-) + butanoyl-CoA  (intracellular)
   Genes: Mvan_0260 or Mvan_0900 or Mvan_0916 or Mvan_1976 or Mvan_1988 or Mvan_3068 or Mvan_4305 or Mvan_4677 or Mvan_4866 or Mvan_4891 or Mvan_4939 or Mvan_5067 or Mvan_5222 or Mvan_5259 or Mvan_5282 or Mvan_2617 or Mvan_4206 or Mvan_4589

2. Hexanoyl-CoA:acetyl-CoA C-acyltransferase (MNXR344_i), EC 2.3.1.155, 2.3.1.16, 2.3.1.9
   CoA + 3-oxooctanoyl-CoA <=> acetyl-CoA(4-) + hexanoyl-CoA  (intracellular)
   Genes: Mvan_2617 or Mvan_4206 or Mvan_4589

3. Octanoyl-CoA:acetyl-CoA C-acyltransferase (MNXR345_i), EC 2.3.1.155, 2.3.1.16, 2.3.1.9
   CoA + 3-oxodecanoyl-CoA <=> acetyl-CoA(4-) + octanoyl-CoA(4-)  (intracellular)
   Genes: Mvan_2617 or Mvan_4206 or Mvan_4589

4. Decanoyl-CoA:acetyl-CoA C-acyltransferase (MNXR346_i), EC 2.3.1.155, 2.3.1.16, 2.3.1.9
   CoA + 3-oxolauroyl-CoA <=> acetyl-CoA(4-) + decanoyl-CoA  (intracellular)
   Genes: Mvan_2617 or Mvan_4206 or Mvan_4589

5. Lauroyl-CoA:acetyl-CoA C-acyltransferase (MNXR347_i), EC 2.3.1.155, 2.3.1.16, 2.3.1.9
   CoA + 3-oxotetradecanoyl-CoA <=> acetyl-CoA(4-) + lauroyl-CoA(4-)  (intracellular)
   Genes: Mvan_2617 or Mvan_4206 or Mvan_4589

6. myristoyl-CoA:acetylCoA C-myristoyltransferase (MNXR348_i), EC 2.3.1.155, 2.3.1.16, 2.3.1.9
   CoA + 3-oxopalmitoyl-CoA(4-) <=> acetyl-CoA(4-) + myristoyl-CoA(4-)  (intracellular)
   Genes: Mvan_2617 or Mvan_4206 or Mvan_4589

7. trans-Tetradec-2-enoyl-CoA reductase (MNXR15513_i), EC 1.3.1.38, 1.3.1.8
   H(+) + NADPH + trans-tetradec-2-enoyl-CoA <=> myristoyl-CoA(4-) + NADP(+)  (intracellular)
   Genes: Mvan_0116 or Mvan_0281 or Mvan_1906 or Mvan_2439 or Mvan_3808 or Mvan_4200 or Mvan_4205 or Mvan_4210 or Mvan_4847 or Mvan_5722

8. hexadecanoyl-CoA:NADP+ trans-2-oxidoreductase (MNXR14765_i), EC 1.3.1.38, 1.3.1.8
   H(+) + (E)-hexadec-2-enoyl-CoA + NADPH <=> NADP(+) + palmitoyl-CoA  (intracellular)
   Genes: Mvan_0116 or Mvan_0281 or Mvan_1906 or Mvan_2439 or Mvan_3808 or Mvan_4200 or Mvan_4205 or Mvan_4210 or Mvan_4847 or Mvan_5722

9. trans-Dodec-2-enoyl-CoA reductase (MNXR15466_i), EC 1.3.1.38, 1.3.1.8
   H(+) + NADPH + trans-dodec-2-enoyl-CoA(4-) <=> lauroyl-CoA(4-) + NADP(+)  (intracellular)
   Genes: Mvan_0116 or Mvan_0281 or Mvan_1906 or Mvan_2439 or Mvan_3808 or Mvan_4200 or Mvan_4205 or Mvan_4210 or Mvan_4847 or Mvan_5722

10. trans-Dec-2-enoyl-CoA reductase (MNXR15771_i), EC 1.3.1.38, 1.3.1.8
   H(+) + trans-dec-2-enoyl-CoA + NADPH <=> decanoyl-CoA + NADP(+)  (intracellular)
   Genes: Mvan_0116 or Mvan_0281 or Mvan_1906 or Mvan_2439 or Mvan_3808 or Mvan_4200 or Mvan_4205 or Mvan_4210 or Mvan_4847 or Mvan_5722

11. trans-Oct-2-enoyl-CoA reductase (MNXR11079_i), EC 1.3.1.38, 1.3.1.8
   H(+) + NADPH + trans-oct-2-enoyl-CoA <=> octanoyl-CoA(4-) + NADP(+)  (intracellular)
   Genes: Mvan_0116 or Mvan_0281 or Mvan_1906 or Mvan_2439 or Mvan_3808 or Mvan_4200 or Mvan_4205 or Mvan_4210 or Mvan_4847 or Mvan_5722

12. trans-Hex-2-enoyl-CoA reductase (MNXR11078_i), EC 1.3.1.38, 1.3.1.8
   H(+) + NADPH + trans-hex-2-enoyl-CoA <=> NADP(+) + hexanoyl-CoA  (intracellular)
   Genes: Mvan_0116 or Mvan_0221 or Mvan_0281 or Mvan_1906 or Mvan_1977 or Mvan_2439 or Mvan_3808 or Mvan_4200 or Mvan_4205 or Mvan_4210 or Mvan_4847 or Mvan_5722

13. Palmitoyl-CoA hydrolase (MNXR1988_i), EC 3.1.2.2, 3.1.2.22
   H2O + palmitoyl-CoA <=> H(+) + palmitate + CoA  (intracellular)
   Genes: Mvan_2565 or Mvan_2825 or Mvan_0943 or Mvan_1594 or Mvan_3549

14. (S)-hydroxyhexanoyl-CoA:NAD+ oxidoreductase (MNXR2901_i), EC 1.1.1.211, 1.1.1.35
   H(+) + NADH(2-) + 3-oxohexanoyl-CoA <=> (S)-3-hydroxyhexanoyl-CoA + NAD(+)  (intracellular)
   Genes: Mvan_5066

15. (S)-Hydroxyhexanoyl-CoA hydro-lyase (MNXR1866_i), EC 4.2.1.-, 4.2.1.17, 4.2.1.74
   H2O + trans-hex-2-enoyl-CoA <=> (S)-3-hydroxyhexanoyl-CoA  (intracellular)
   Genes: Mvan_0780 or Mvan_1226 or Mvan_1270 or Mvan_1272 or Mvan_1990 or Mvan_2089 or Mvan_2320 or Mvan_2741 or Mvan_4005 or Mvan_4083 or Mvan_4579 or Mvan_4680 or Mvan_4681 or Mvan_4851 or Mvan_4992 or Mvan_5066 or Mvan_5216 or Mvan_5266 or Mvan_5613

16. (S)-hydroxyoctanoyl-CoA:NAD+ oxidoreductase (MNXR2902_i), EC 1.1.1.211, 1.1.1.35
   H(+) + NADH(2-) + 3-oxooctanoyl-CoA <=> (S)-3-hydroxyoctanoyl-CoA + NAD(+)  (intracellular)
   Genes: Mvan_5066

17. (S)-Hydroxyoctanoyl-CoA hydro-lyase (MNXR1867_i), EC 4.2.1.17, 4.2.1.74
   H2O + trans-oct-2-enoyl-CoA <=> (S)-3-hydroxyoctanoyl-CoA  (intracellular)
   Genes: Mvan_0780 or Mvan_1226 or Mvan_1270 or Mvan_1272 or Mvan_1990 or Mvan_2089 or Mvan_2320 or Mvan_2741 or Mvan_4005 or Mvan_4083 or Mvan_4579 or Mvan_4680 or Mvan_4681 or Mvan_4851 or Mvan_4992 or Mvan_5066 or Mvan_5216 or Mvan_5266 or Mvan_5613

18. (S)-hydroxydecanoyl-CoA:NAD+ oxidoreductase (MNXR2903_i), EC 1.1.1.211, 1.1.1.35
   H(+) + NADH(2-) + 3-oxodecanoyl-CoA <=> (S)-3-hydroxydecanoyl-CoA + NAD(+)  (intracellular)
   Genes: Mvan_5066

19. (S)-Hydroxydecanoyl-CoA hydro-lyase (MNXR1868_i), EC 4.2.1.17, 4.2.1.74
   H2O + trans-dec-2-enoyl-CoA <=> (S)-3-hydroxydecanoyl-CoA  (intracellular)
   Genes: Mvan_0780 or Mvan_1226 or Mvan_1270 or Mvan_1272 or Mvan_1990 or Mvan_2089 or Mvan_2320 or Mvan_2741 or Mvan_4005 or Mvan_4083 or Mvan_4579 or Mvan_4680 or Mvan_4681 or Mvan_4851 or Mvan_4992 or Mvan_5066 or Mvan_5216 or Mvan_5266 or Mvan_5613 or MetaCyc_GIWR_222_MONOMER or MetaCyc_GIWR_343_MONOMER or MetaCyc_GIWR_347_MONOMER or MetaCyc_GIWR_1634_MONOMER or MetaCyc_GIWR_1995_MONOMER or MetaCyc_GIWR_1996_MONOMER or MetaCyc_GIWR_1997_MONOMER or MetaCyc_GIWR_1999_MONOMER or MetaCyc_GIWR_2628_MONOMER or MetaCyc_GIWR_2896_MONOMER or MetaCyc_GIWR_3065_MONOMER or MetaCyc_GIWR_3425_MONOMER or MetaCyc_GIWR_3629_MONOMER or MetaCyc_GIWR_3966_MONOMER or MetaCyc_GIWR_4020_MONOMER or MetaCyc_GIWR_4171_MONOMER or MetaCyc_GIWR_4242_MONOMER or MetaCyc_GIWR_4265_MONOMER or MetaCyc_GIWR_4288_MONOMER or MetaCyc_GIWR_4628_MONOMER

20. (S)-3-hydroxydodecanoyl-CoA:NAD+ oxidoreductase (MNXR2904_i), EC 1.1.1.211, 1.1.1.35
   H(+) + NADH(2-) + 3-oxolauroyl-CoA <=> (S)-3-hydroxylauroyl-CoA + NAD(+)  (intracellular)
   Genes: Mvan_5066

21. (S)-3-Hydroxydodecanoyl-CoA hydro-lyase (MNXR1869_i), EC 4.2.1.17, 4.2.1.74
   H2O + trans-dodec-2-enoyl-CoA(4-) <=> (S)-3-hydroxylauroyl-CoA  (intracellular)
   Genes: Mvan_0780 or Mvan_1226 or Mvan_1270 or Mvan_1272 or Mvan_1990 or Mvan_2089 or Mvan_2320 or Mvan_2741 or Mvan_4005 or Mvan_4083 or Mvan_4579 or Mvan_4680 or Mvan_4681 or Mvan_4851 or Mvan_4992 or Mvan_5066 or Mvan_5216 or Mvan_5266 or Mvan_5613

22. (S)-3-Hydroxytetradecanoyl-CoA:NAD+ oxidoreductase (MNXR2905_i), EC 1.1.1.211, 1.1.1.35
   H(+) + NADH(2-) + 3-oxotetradecanoyl-CoA <=> (S)-3-hydroxytetradecanoyl-CoA + NAD(+)  (intracellular)
   Genes: Mvan_5066

23. (S)-3-Hydroxytetradecanoyl-CoA hydro-lyase (MNXR1870_i), EC 4.2.1.17, 4.2.1.74
   H2O + trans-tetradec-2-enoyl-CoA <=> (S)-3-hydroxytetradecanoyl-CoA  (intracellular)
   Genes: Mvan_0780 or Mvan_1226 or Mvan_1270 or Mvan_1272 or Mvan_1990 or Mvan_2089 or Mvan_2320 or Mvan_2741 or Mvan_4005 or Mvan_4083 or Mvan_4579 or Mvan_4680 or Mvan_4681 or Mvan_4851 or Mvan_4992 or Mvan_5066 or Mvan_5216 or Mvan_5266 or Mvan_5613

24. (S)-3-Hydroxyhexadecanoyl-CoA:NAD+ oxidoreductase (MNXR2906_i), EC 1.1.1.211, 1.1.1.35
   H(+) + NADH(2-) + 3-oxopalmitoyl-CoA(4-) <=> NAD(+) + (S)-3-hydroxypalmitoyl-CoA  (intracellular)
   Genes: Mvan_5066

25. (S)-3-Hydroxyhexadecanoyl-CoA hydro-lyase (MNXR1871_i), EC 4.2.1.17, 4.2.1.74
   H2O + (E)-hexadec-2-enoyl-CoA <=> (S)-3-hydroxypalmitoyl-CoA  (intracellular)
   Genes: Mvan_0780 or Mvan_1226 or Mvan_1270 or Mvan_1272 or Mvan_1990 or Mvan_2089 or Mvan_2320 or Mvan_2741 or Mvan_4005 or Mvan_4083 or Mvan_4579 or Mvan_4680 or Mvan_4681 or Mvan_4851 or Mvan_4992 or Mvan_5066 or Mvan_5216 or Mvan_5266 or Mvan_5613